A KEGG organism pathway
Organism: Bacillus thuringiensis serovar kurstaki HD73 (Prokaryotes > Bacteria > Bacilli > Bacillus)
Projected from a reference pathway through KEGG orthologs, so not all of it need apply to this organism.

Reactions:
- Parathion => Paraoxon. Parathion + [Reduced NADPH---hemoprotein reductase] + Oxygen <=> Paraoxon + [Oxidized NADPH---hemoprotein reductase] + Sulfur + H2O (R05259, EC 1.14.14.1). Catalysed by cytochrome P450 / NADPH-cytochrome P450 reductase: HD73_2783.
- Benzamide => Benzoate. Benzamide + H2O <=> Benzoate + Ammonia (R05590, EC 3.5.1.4). Catalysed by amidase: HD73_2237, HD73_3409.
- 3-Hydroxy-5-oxohexanoate => 3-Hydroxy-5-oxohexanoyl-CoA. 3-Hydroxy-5-oxohexanoate + Acetyl-CoA <=> 3-Hydroxy-5-oxohexanoyl-CoA + Acetate (R07832, EC 2.8.3.8). Catalysed by acetate CoA/acetoacetate CoA-transferase alpha subunit: HD73_2535; acetate CoA/acetoacetate CoA-transferase beta subunit: HD73_2536.

This pathway is Aminobenzoate degradation - Bacillus thuringiensis serovar kurstaki HD73.
KEGG pathway btt00627
Class: Metabolism > Xenobiotics biodegradation and metabolism
